fwgem Ectocarpus sp6 SP: L-leucine biosynthesis
Organism: Ectocarpus
3 reactions and 6 genes.

- acetyl-CoA + 3-methyl-2-oxobutanoate + H2O => (2S)-2-isopropylmalate + CoA + H+ in the cytosol. 3-Carboxy-3-hydroxy-4-methylpentanoate 3-methyl-2-oxobutanoate-lyase, encoded by (Ecto_sp6_S_contig80_17287_1) or (Ecto_sp6_S_contig44_12365_1).
- L-leucine + 2-oxoglutarate <=> L-glutamate + 4-methyl-2-oxopentanoate in the cytosol. L-Leucine:2-oxoglutarate aminotransferase, encoded by (Ecto_sp6_S_contig20_6207_1) or (Ecto_sp6_S_contig20_6203_1) or (Ecto_sp6_S_contig20_6206_1) or (Ecto_sp6_S_contig2_6024_1) or (Ecto_sp6_S_contig20_6206_1 and Ecto_sp6_S_contig20_6203_1).
- H+ + (2S)-2-isopropyl-3-oxosuccinate => 4-methyl-2-oxopentanoate + CO2 in the cytosol. 2-Oxo-4-methyl-3-carboxypentanoate decarboxylation, no gene assigned.